OptFlux repository model yeast_7.6: pyruvate fermentation to acetate and lactate I
Organism: Saccharomyces cerevisiae S288C
1 reaction and 5 genes.
The model file names no subsystems; reactions are grouped by the subsystem or pathway that their identifiers have in BiGG, VMH, KEGG or MetaCyc, so a group may be only a fragment of its pathway.

1. pyruvate dehydrogenase
   CoA + NAD + pyruvate -> acetyl-CoA + CO2 + NADH  (mitochondrion)
   Genes: PDB1 [YBR221C] and PDA1 [YER178W] and LPD1 [YFL018C] and PDX1 [YGR193C] and LAT1 [YNL071W]
   Evidence: PMID 8433986